Pyruvate metabolism in Prevotella salivae DSM 15606
Subsystem of AGORA 1.03 Prevotella salivae DSM 15606, a genome-scale metabolic model of Prevotella salivae DSM 15606. It holds 6 reactions and 7 genes.

reaction | equation | compartment | EC | gene rule | PMID
acetate kinase | acetate + ATP <-> Acetyl phosphate + ADP | cytosol | 2.7.2.1, 2.7.2.15 | 888832.3.peg.489 | -
phosphotransacetylase | Acetyl-CoA + phosphate <-> Acetyl phosphate + CoA | cytosol | 2.3.1.8 | 888832.3.peg.487 | -
Hydroxyacylglutathione Hydrolase | H2O + (R)-S-lactoylglutathionate(1-) -> Reduced glutathione + H+ + (R)-lactate | cytosol | 3.1.2.6 | 888832.3.peg.2327 | -
Malic Enzyme (NADP) | (S)-malate(2-) + NADP+ -> CO2 + NADPH + pyruvate | cytosol | 1.1.1.40 | 888832.3.peg.2296 | -
pyruvate formate lyase | CoA + pyruvate -> Acetyl-CoA + Formate | cytosol | 2.3.1.54 | 888832.3.peg.1257 and 888832.3.peg.1258 | -
Pyruvate-flavodoxin oxidoreductase (EC 1.2.7.-) | Acetyl-CoA + CO2 + Reduced ferredoxin <-> CoA + Oxidized ferredoxin + H+ + pyruvate | cytosol | - | 888832.3.peg.541 | -

Genes: 888832.3.peg.489, 888832.3.peg.2327, 888832.3.peg.2296, 888832.3.peg.1257, 888832.3.peg.1258, 888832.3.peg.541, 888832.3.peg.487